De Novo Triacylglycerol Biosynthesis TG(i-22:0/18:0/i-24:0) (SMP0107884, PW108925)

Organism: Rattus norvegicus
Category: Metabolic

Description
A triglyceride (TG, triacylglycerol, TAG, or triacylglyceride) is an ester derived from glycerol and three fatty acids. Triglycerides are the main constituents of body fat in humans and other animals, as well as vegetable fat. They are also present in the blood to enable the bidirectional transference of adipose fat and blood glucose from the liver, and are a major component of human skin oils (Wikipedia). De novo biosynthesis of triglycerides is also known as the phosphatidic acid pathway, and it is mainly associated with the liver and adipose tissue. All membrane-localized enzymes are coloured dark green in the image. First, dihydroxyacetone phosphate (or glycerone phosphate) from glycolysis is used by the cytosolic enzyme glycerol-3-phosphate dehydrogenase [NAD(+)] to synthesize sn-glycerol 3-phosphate. Second, the mitochondrial outer membrane enzyme glycerol-3-phosphate acyltransferase esterifies an acyl-group to the sn-1 position of sn-glycerol 3-phosphate to form 1-acyl-sn-glycerol 3-phosphate (lysophosphatidic acid or LPA). The next three steps are localized to the endoplasmic reticulum membrane. The enzyme 1-acyl-sn-glycerol-3-phosphate acyltransferase converts LPA into phosphatidic acid (1,2-diacyl-sn-glycerol 3-phosphate) by esterifying an acyl-group to the sn-2 position of the glycerol backbone. Next, magnesium-dependent phosphatidate phosphatase catalyzes the conversion of phosphatidic acid into diacylglycerol. Last, the enzyme diacylglycerol O-acyltransferase synthesizes triacylglycerol from diacylglycerol and a fatty acyl-CoA.

Steps
1. NADH + Dihydroxyacetone phosphate + Hydrogen Ion => NAD + Glycerol 3-phosphate; catalyst: Glycerol-3-phosphate dehydrogenase [NAD(+)], cytoplasmic (Gpd1l)
2. Isodocosanoyl-CoA + Glycerol 3-phosphate => Coenzyme A + LPA(i-22:0/0:0); catalyst: Glycerol-3-phosphate acyltransferase 2, mitochondrial (Gpat2)
3. Transport: LPA(i-22:0/0:0) [Mitochondrial Outer Membrane] => LPA(i-22:0/0:0) [Endoplasmic Reticulum Membrane]
4. Stearoyl-CoA + LPA(i-22:0/0:0) => Coenzyme A + PA(i-22:0/18:0); catalyst: 1-acylglycerol-3-phosphate O-acyltransferase 1
5. Water + PA(i-22:0/18:0) => DG(i-22:0/18:0/0:0) + Phosphate; catalyst: Lipin 2
6. Isotetracosanoyl-CoA + DG(i-22:0/18:0/0:0) => Coenzyme A + TG(i-22:0/18:0/i-24:0); catalyst: Diacylglycerol O-acyltransferase (Dgat1)

Linked pathways
Glycolysis via Dihydroxyacetone phosphate

Proteins
Glycerol-3-phosphate dehydrogenase [NAD(+)] (Gpd1l, D3ZAP9); Glycerol-3-phosphate acyltransferase 2, mitochondrial (Gpat2, D3ZI76); 1-acylglycerol-3-phosphate O-acyltransferase 1; Lipin 2; Diacylglycerol O-acyltransferase 1 (Dgat1, Q9ERM3)

Metabolites
Coenzyme A; DG(i-22:0/18:0/0:0); Dihydroxyacetone phosphate; Glycerol 3-phosphate; Hydrogen Ion; Isodocosanoyl-CoA; Isotetracosanoyl-CoA; LPA(i-22:0/0:0); NAD; NADH; PA(i-22:0/18:0); Phosphate; Stearoyl-CoA; TG(i-22:0/18:0/i-24:0); Water